Glyoxylate and dicarboxylate metabolism - Klebsiella pneumoniae 30684/NJST258_2
KEGG pathway kps00630
Organism: Klebsiella pneumoniae 30684/NJST258_2 (Prokaryotes > Bacteria > Enterobacteria > Klebsiella)
Derived from the reference map by orthology, which does not show that the pathway is active here.
Class: Metabolism > Carbohydrate metabolism

## Glyoxylate cycle (module M00012, complete in this genome)
1. Acetyl-CoA + Oxaloacetate <=> Citrate. Citrate + CoA <=> Acetyl-CoA + H2O + Oxaloacetate (R00351, EC 2.3.3.1). Catalysed by citrate synthase: KPNJ2_03840, KPNJ2_04148.
2. Citrate <=> cis-Aconitate. Citrate <=> cis-Aconitate + H2O (R01325, EC 4.2.1.3). Catalysed by aconitate hydratase: KPNJ2_03219; aconitate hydratase 2 / 2-methylisocitrate dehydratase: KPNJ2_04558.
3. cis-Aconitate <=> Isocitrate. Isocitrate <=> cis-Aconitate + H2O (R01900, EC 4.2.1.3). Catalysed by aconitate hydratase: KPNJ2_03219; aconitate hydratase 2 / 2-methylisocitrate dehydratase: KPNJ2_04558.
4. Isocitrate => Glyoxylate. Isocitrate <=> Succinate + Glyoxylate (R00479, EC 4.1.3.1). Catalysed by isocitrate/methylisocitrate lyase: KPNJ2_05195.
5. Acetyl-CoA + Glyoxylate <=> (S)-Malate. (S)-Malate + CoA <=> Acetyl-CoA + H2O + Glyoxylate (R00472, EC 2.3.3.9). Catalysed by malate synthase: KPNJ2_05196.
6. (S)-Malate <=> Oxaloacetate. (S)-Malate + NAD+ <=> Oxaloacetate + NADH + H+ (R00342, EC 1.1.1.37). Catalysed by malate dehydrogenase: KPNJ2_00554.

## Further reactions
- Acetyl-CoA => Acetoacetyl-CoA. 2 Acetyl-CoA <=> CoA + Acetoacetyl-CoA (R00238, EC 2.3.1.9). Catalysed by acetyl-CoA C-acetyltransferase: KPNJ2_01005, KPNJ2_02373, KPNJ2_02762.
- 2-Phosphoglycolate => Glycolate. 2-Phosphoglycolate + H2O <=> Glycolate + Orthophosphate (R01334, EC 3.1.3.18). Catalysed by phosphoglycolate phosphatase: KPNJ2_00381.
- Hydrogen peroxide => Oxygen. 2 Hydrogen peroxide <=> Oxygen + 2 H2O (R00009, EC 1.11.1.6). Catalysed by catalase: KPNJ2_03263.
- Glycine => L-Serine. 5,10-Methylenetetrahydrofolate + Glycine + H2O <=> Tetrahydrofolate + L-Serine (R00945, EC 2.1.2.1). Catalysed by glycine hydroxymethyltransferase: KPNJ2_01429.
- Hydroxypyruvate => D-Glycerate. D-Glycerate + NAD+ <=> Hydroxypyruvate + NADH + H+ (R01388, EC 1.1.1.81). Catalysed by glyoxylate/hydroxypyruvate/2-ketogluconate reductase: KPNJ2_00208; glyoxylate/hydroxypyruvate reductase: KPNJ2_01295, KPNJ2_03461.
- Hydroxypyruvate => D-Glycerate. D-Glycerate + NADP+ <=> Hydroxypyruvate + NADPH + H+ (R01392, EC 1.1.1.79, 1.1.1.81). Catalysed by glyoxylate/hydroxypyruvate/2-ketogluconate reductase: KPNJ2_00208; glyoxylate/hydroxypyruvate reductase: KPNJ2_01295, KPNJ2_03461.
- Glycine => Ammonia. Glycine + Tetrahydrofolate + NAD+ <=> 5,10-Methylenetetrahydrofolate + Ammonia + CO2 + NADH + H+ (R01221, EC 1.4.1.27). Catalysed by glycine cleavage system P protein (glycine dehydrogenase): KPNJ2_00931; dihydrolipoyl dehydrogenase: KPNJ2_04404, KPNJ2_04564; glycine cleavage system T protein (aminomethyltransferase): KPNJ2_00929; glycine cleavage system H protein: KPNJ2_00930.
- Formate <=> CO2. Formate + NAD+ <=> H+ + CO2 + NADH (R00519, EC 1.17.1.9). Catalysed by formate dehydrogenase major subunit: KPNJ2_05366, KPNJ2_05367; formate dehydrogenase iron-sulfur subunit: KPNJ2_05368; formate dehydrogenase subunit gamma: KPNJ2_05369.
- Glycolaldehyde <=> Glycolate. Glycolaldehyde + NAD+ + H2O <=> Glycolate + NADH + H+ (R01333, EC 1.2.1.21). Catalysed by lactaldehyde dehydrogenase / glycolaldehyde dehydrogenase: KPNJ2_02993.
- Glycolate <=> Glyoxylate. Glycolate + NADP+ <=> Glyoxylate + NADPH + H+ (R00465, EC 1.1.1.79). Catalysed by glyoxylate/hydroxypyruvate/2-ketogluconate reductase: KPNJ2_00208; glyoxylate/hydroxypyruvate reductase: KPNJ2_01295, KPNJ2_03461.
- L-Glutamate => L-Glutamine. ATP + L-Glutamate + Ammonia <=> ADP + Orthophosphate + L-Glutamine (R00253, EC 6.3.1.2). Catalysed by glutamine synthetase: KPNJ2_05381.
- D-Glycerate <=> 2-Hydroxy-3-oxopropanoate. D-Glycerate + NAD+ <=> 2-Hydroxy-3-oxopropanoate + NADH + H+ (R01745, EC 1.1.1.60). Catalysed by 2-hydroxy-3-oxopropionate reductase: KPNJ2_00654.
- D-Glycerate <=> 2-Hydroxy-3-oxopropanoate. D-Glycerate + NADP+ <=> 2-Hydroxy-3-oxopropanoate + NADPH + H+ (R01747, EC 1.1.1.60). Catalysed by 2-hydroxy-3-oxopropionate reductase: KPNJ2_00654.
- D-Glycerate => 2-Phospho-D-glycerate. D-Glycerate + ATP <=> 2-Phospho-D-glycerate + ADP (R08572, EC 2.7.1.165). Catalysed by glycerate 2-kinase: KPNJ2_01140, KPNJ2_00655, KPNJ2_02767; glycerate 2-kinase: KPNJ2_03240.
- Acetate => Acetyl-CoA. ATP + Acetate + CoA <=> AMP + Diphosphate + Acetyl-CoA (R00235, EC 6.2.1.1). Catalysed by acetyl-CoA synthetase: KPNJ2_05104.
- 4-Hydroxy-2-oxoglutarate <=> Pyruvate + Glyoxylate (R00470, EC 4.1.3.42). Catalysed by 2-dehydro-3-deoxyphosphogluconate aldolase / (4S)-4-hydroxy-2-oxoglutarate aldolase: KPNJ2_02019.
- N-Formylderivatives => Formate. 10-Formyltetrahydrofolate + H2O <=> Formate + Tetrahydrofolate (R00944, EC 3.5.1.10). Catalysed by formyltetrahydrofolate deformylase: KPNJ2_02200.
- Ethylene glycol <=> Glycolaldehyde. Ethylene glycol + NAD+ <=> Glycolaldehyde + NADH + H+ (R01781, EC 1.1.1.77). Catalysed by lactaldehyde reductase: KPNJ2_01113.
- meso-Tartaric acid <=> 2-Hydroxy-3-oxosuccinate. meso-Tartaric acid + NAD+ <=> 2-Hydroxy-3-oxosuccinate + NADH + H+ (R02545, EC 1.1.1.93). Catalysed by tartrate dehydrogenase/decarboxylase / D-malate dehydrogenase: KPNJ2_03241, KPNJ2_03503.
- (R,R)-Tartaric acid <=> 2-Hydroxy-3-oxosuccinate. (R,R)-Tartaric acid + NAD+ <=> 2-Hydroxy-3-oxosuccinate + NADH + H+ (R06180, EC 1.1.1.93). Catalysed by tartrate dehydrogenase/decarboxylase / D-malate dehydrogenase: KPNJ2_03241, KPNJ2_03503.

## Modules complete in this genome
- Glyoxylate cycle (M00012)
- Glycine cleavage system (M00621)
